AGORA2 Bacillus cereus ATCC 4342: Pentose and glucuronate interconversions
Organism: Bacillus cereus ATCC 4342
15 reactions and 27 genes.

- L-arabinitol + NADP+ <-> L-arabinose + H+ + NADPH in the cytosol. L-arabinitol:NADP oxidoreductase (EC 1.1.1.21), encoded by BF35_RS15635 or BF35_RS12605 or BF35_RS20685.
- L-arabinose <-> L-Ribulose in the cytosol. L-arabinose isomerase (EC 5.3.1.4), encoded by BF35_RS24770 or BF35_RS26330.
- 2-Dehydro-3-deoxy-D-gluconate + ATP -> 2-Dehydro-3-deoxy-D-gluconate 6-phosphate + ADP + H+ in the cytosol. 2-dehydro-3-deoxygluconokinase (EC 2.7.1.178, 2.7.1.45), encoded by BF35_RS09870.
- D-ribose <-> D-ribulose in the cytosol. D ribose aldose ketose isomerase, encoded by BF35_RS07475.
- phosphate + GDP-L-galactose <-> D-galactopyranose 1-phosphate + GDP + H+ in the cytosol. GDP-L-galactose phosphorylase, encoded by WP_000439326.1.
- L-Galactono-1,4-lactone + O2 <-> L-ascorbate + Hydrogen peroxide + H+ in the cytosol. L-Galactono-1,4-lactone:oxygen 3-oxidoreductase, encoded by WP_000860373.1 or WP_001228055.1.
- gamma-D-Galactonolactone + H2O <-> D-Galactonate + H+ in the cytosol. D-Galactono-1,4-lactone hydroxyacylhydrolase, encoded by WP_001254065.1.
- ATP + D-Galacturonate <-> ADP + D-Galacturonate 1-phosphate in the cytosol. ATP:D-galacturonate 1-phosphotransferase, encoded by WP_000106093.1 or BF35_RS25905 or BF35_RS25305 or BF35_RS26185 or WP_000336799.1 or WP_000537078.1.
- D-glucuronate <-> D-Fructuronate in the cytosol. glucuronate isomerase (D-glucuronate) (EC 5.3.1.12), encoded by WP_000402316.1.
- D-Galacturonate <-> D-Tagaturonate in the cytosol. glucuronate isomerase (D-galacturonate) (EC 5.3.1.12), encoded by WP_000402316.1.
- ATP + D-ribulose 5-phosphate(2-) <-> ADP + H+ + D-Ribulose 1,5-bisphosphate in the cytosol. ATP:D-ribulose-5-phosphate 1-phosphotransferase (EC 2.7.1.19), encoded by WP_000359534.1.
- L-Ribulose 5-phosphate <-> L-Xylulose 5-phosphate in the cytosol. L-ribulose-5-phosphate 3-epimerase (EC 5.1.3.22, 5.-.-.-), encoded by 526977.3.3447_38.peg.
- Undecaprenyl phosphate + UDP-D-galactose(2-) <-> alpha-D-Galactosyl-diphosphoundecaprenol + UMP in the cytosol. UDP galactose:undecaprenyl-phosphate galactose phosphotransferase, encoded by BF35_RS05745.
- H2O + 2 NAD+ + UDPglucose <-> 3 H+ + 2 NADH + UDP-D-glucuronate in the cytosol. UDPglucoseNAD+ oxidoreductase (EC 1.1.1.22), encoded by BF35_RS11190 or WP_001098121.1 or BF35_RS15145 or WP_000287651.1.
- aldehydo-D-xylose <-> D-xylulose in the cytosol. xylose isomerase (EC 5.3.1.5), encoded by BF35_RS16455 or WP_000103661.1.